Cardiolipin Biosynthesis CL(18:1(11Z)/18:2(9Z,12Z)/20:3(8Z,11Z,14Z)/20:3(8Z,11Z,14Z)) (SMP0085122, PW086140)

Organism: Caenorhabditis elegans
Category: Metabolite Pathway / Metabolic

Summary:
Cardiolipin (CL) is an important component of the inner mitochondrial membrane where it constitutes about 20% of the total lipid composition. It is essential for the optimal function of numerous enzymes that are involved in mitochondrial energy metabolism (Wikipedia). Cardiolipin biosynthesis occurs mainly in the mitochondria, but there also exists an alternative synthesis route for CDP-diacylglycerol that takes place in the endoplasmic reticulum. This second route may supplement this pathway. All membrane-localized enzymes are coloured dark green in the image. First, dihydroxyacetone phosphate (or glycerone phosphate) from glycolysis is used by the cytosolic enzyme glycerol-3-phosphate dehydrogenase [NAD(+)] to synthesize sn-glycerol 3-phosphate. Second, the mitochondrial outer membrane enzyme glycerol-3-phosphate acyltransferase esterifies an acyl-group to the sn-1 position of sn-glycerol 3-phosphate to form 1-acyl-sn-glycerol 3-phosphate (lysophosphatidic acid or LPA). Third, the enzyme 1-acyl-sn-glycerol-3-phosphate acyltransferase converts LPA into phosphatidic acid (PA or 1,2-diacyl-sn-glycerol 3-phosphate) by esterifying an acyl-group to the sn-2 position of the glycerol backbone. PA is then transferred to the inner mitochondrial membrane to continue cardiolipin synthesis. Fourth, magnesium-dependent phosphatidate cytidylyltransferase catalyzes the conversion of PA into CDP-diacylglycerol. Fifth, CDP-diacylglycerol--glycerol-3-phosphate 3-phosphatidyltransferase synthesizes phosphatidylglycerophosphate (PGP). Sixth, phosphatidylglycerophosphatase and protein-tyrosine phosphatase dephosphorylates PGP to form phosphatidylglycerol (PG). Last, cardiolipin synthase catalyzes the synthesis of cardiolipin by transferring a phosphatidyl group from a second CDP-diacylglycerol to PG.

Proteins:
Probable glycerol-3-phosphate dehydrogenase 2 (gpdh-2, P34517); Probable cardiolipin synthase (CMP-forming) (crls-1, O01916); Uncharacterized protein (F13D11.3, Q19388); CDP-diacylglycerol--glycerol-3-phosphate 3-phosphatidyltransferase (pgs-1, Q9BL79); Phosphatidate cytidylyltransferase (cdgs-1, P53439); Putative 1-acyl-sn-glycerol-3-phosphate acyltransferase acl-1 (acl-1, Q93841); Probable glycerol-3-phosphate acyltransferase, mitochondrial (acl-6, Q22949)

Metabolites:
CDP-DG(18:1(11Z)/18:2(9Z,12Z)); CDP-DG(20:3(8Z,11Z,14Z)/20:3(8Z,11Z,14Z)); CL(18:1(11Z)/18:2(9Z,12Z)/20:3(8Z,11Z,14Z)/20:3(8Z,11Z,14Z)); Coenzyme A; Cytidine monophosphate; Cytidine triphosphate; Dihydroxyacetone phosphate; Glycerol 3-phosphate; Hydrogen Ion; LPA(18:1(11Z)/0:0); Linoleoyl-CoA; NAD; NADH; PA(18:1(11Z)/18:2(9Z,12Z)); PG(18:1(11Z)/18:2(9Z,12Z)); PGP(18:1(11Z)/18:2(9Z,12Z)); Phosphate; Pyrophosphate; Water; cis-Vaccenoyl-CoA

Reactions and transport:
1. NADH + Dihydroxyacetone phosphate + Hydrogen Ion => NAD + Glycerol 3-phosphate; catalyst: Glycerol-3-phosphate dehydrogenase [NAD(+)], cytoplasmic (gpdh-2)
2. Glycerol 3-phosphate + cis-Vaccenoyl-CoA => Coenzyme A + LPA(18:1(11Z)/0:0); catalyst: Probable glycerol-3-phosphate acyltransferase, mitochondrial (acl-6)
3. Linoleoyl-CoA + LPA(18:1(11Z)/0:0) => Coenzyme A + PA(18:1(11Z)/18:2(9Z,12Z)); catalyst: Putative 1-acyl-sn-glycerol-3-phosphate acyltransferase acl-1 (acl-1)
4. Transport: PA(18:1(11Z)/18:2(9Z,12Z)) [Mitochondrial Outer Membrane] => PA(18:1(11Z)/18:2(9Z,12Z)) [Mitochondrial Inner Membrane]
5. PA(18:1(11Z)/18:2(9Z,12Z)) + Cytidine triphosphate => CDP-DG(18:1(11Z)/18:2(9Z,12Z)) + Pyrophosphate; catalyst: Phosphatidate cytidylyltransferase (cdgs-1); EC 2.7.7.41
6. CDP-DG(18:1(11Z)/18:2(9Z,12Z)) + Glycerol 3-phosphate => Cytidine monophosphate + PGP(18:1(11Z)/18:2(9Z,12Z)); catalyst: CDP-diacylglycerol--glycerol-3-phosphate 3-phosphatidyltransferase (pgs-1); EC 2.7.8.5
7. PGP(18:1(11Z)/18:2(9Z,12Z)) + Water => PG(18:1(11Z)/18:2(9Z,12Z)) + Phosphate; catalyst: Uncharacterized protein (F13D11.3)
8. CDP-DG(20:3(8Z,11Z,14Z)/20:3(8Z,11Z,14Z)) + PG(18:1(11Z)/18:2(9Z,12Z)) => Cytidine monophosphate + CL(18:1(11Z)/18:2(9Z,12Z)/20:3(8Z,11Z,14Z)/20:3(8Z,11Z,14Z)); catalyst: Probable cardiolipin synthase (CMP-forming) (crls-1)

Linked pathways:
Glycolysis via Dihydroxyacetone phosphate

References:
PMID 22409430, PMID 28978773, PMID 26121959, PMID 7906398, PMID 9851916, PMID 24449268